MAG1 (Sahak212/metabolic_models): menaquinol-9 biosynthesis
Organism: an organism or community that the file does not name
3 reactions and 1 gene.

1. rxn04674, EC 2.1.1.163
   S-Adenosyl-L-methionine + Demethylphylloquinone → H+ + S-Adenosyl-homocysteine + Vitamin K1  (cytosol)
   Genes: gnl_Prokka_MAG1_2_1920625_1921575

2. S-adenosylmethione:2-demthylmenaquinole methyltransferase (menaquinone 8), EC 2.1.1.163
   S-Adenosyl-L-methionine + 2-Demethylmenaquinol 8 → H+ + S-Adenosyl-homocysteine + Menaquinol 8  (cytosol)
   Genes: gnl_Prokka_MAG1_2_1920625_1921575

3. RXN-9220, EC 2.1.1.163
   S-Adenosyl-L-methionine + 2-[(2E,6E,10E,14E,18E)-3,7,11,15,19,23-hexamethyltetracosa-2,6,10,14,18,22-hexaen-1-yl]naphthalene-1,4-diol → H+ + S-Adenosyl-homocysteine + Menaquinol6  (cytosol)
   Genes: gnl_Prokka_MAG1_2_1920625_1921575